One subsystem of 2015_09_22 (marichards/methanococcus), a genome-scale metabolic model of an organism or community that the file does not name: 3 reactions and 3 genes.

- H+ + ALCTT => CO2 + ACTN in the cytosol. 2-Acetolactate carboxy-lyase (EC 4.1.1.5), encoded by mmp0613.
- 2-Hydroxyethyl-ThPP + 2-Oxobutyrate <=> 2-Aceto-2-hydroxybutanoate + TPP in the cytosol. (S)-2-Aceto-2-hydroxybutanoate pyruvate-lyase (carboxylating) (EC 2.2.1.6), encoded by mmp0651 and mmp0650.
- ALCTT + TPP <=> Pyruvate + 2-Hydroxyethyl-ThPP in the cytosol. 2-Acetolactate pyruvate-lyase (carboxylating) (EC 2.2.1.6), encoded by mmp0651 and mmp0650.

Genes: mmp0613, mmp0651, mmp0650

Subsystem: Acetoin, Butanediol Metabolism